One subsystem of HMR2 (ImNotaGit/MTA), a genome-scale metabolic model of Homo sapiens: 75 reactions and 13 genes.

- H2O + keratan sulfate I => 6-deoxy-L-galactose + keratan sulfate I, degradation product 1 in the extracellular. HMR_7373 (EC 3.2.1.51), encoded by FUCA2 or FUCA1.
- H2O + keratan sulfate I => 6-deoxy-L-galactose + keratan sulfate I, degradation product 1 in the lysosome. HMR_7375 (EC 3.2.1.51), encoded by FUCA2 or FUCA1.
- H2O + keratan sulfate I, degradation product 1 => [protein]-L-asparagine + keratan sulfate I, degradation product 2 in the lysosome. HMR_7376 (EC 3.5.1.26), encoded by AGA.
- H2O + keratan sulfate I, degradation product 2 => keratan sulfate I, degradation product 3 + N-acetylglucosamine in the lysosome. HMR_7377 (EC 3.2.1.96), encoded by ENGASE.
- H2O + keratan sulfate I, degradation product 3 => keratan sulfate I, degradation product 4 + N-acetylneuraminate in the lysosome. HMR_7378 (EC 3.1.6.4, 3.2.1.18, 3.2.1.23, 3.4.16.5), encoded by CTSA or GALNS or GLB1 or NEU1.
- H2O + keratan sulfate I, degradation product 4 => keratan sulfate I, degradation product 5 + sulfate in the lysosome. HMR_7379 (EC 3.1.6.4, 3.2.1.18, 3.2.1.23, 3.4.16.5), encoded by CTSA or GALNS or GLB1 or NEU1.
- 2 H2O + keratan sulfate I, degradation product 5 => 2 galactose + keratan sulfate I, degradation product 6 in the lysosome. HMR_7380 (EC 3.1.6.4, 3.2.1.18, 3.2.1.23, 3.4.16.5), encoded by CTSA or GALNS or GLB1 or NEU1.
- H2O + keratan sulfate I, degradation product 6 => keratan sulfate I, degradation product 7 + sulfate in the lysosome. HMR_7381 (EC 3.1.6.14), encoded by GNS.
- 2 H2O + keratan sulfate I, degradation product 7 => keratan sulfate I, degradation product 8 + 2 N-acetylglucosamine in the lysosome. HMR_7383 (EC 3.2.1.52), encoded by HEXB or HEXD or HEXA.
- H2O + keratan sulfate I, degradation product 8 => galactose + keratan sulfate I, degradation product 9 in the lysosome. HMR_7384 (EC 3.1.6.4, 3.2.1.18, 3.2.1.23, 3.4.16.5), encoded by CTSA or GALNS or GLB1 or NEU1.
- H2O + keratan sulfate I, degradation product 9 => keratan sulfate I, degradation product 10 + sulfate in the lysosome. HMR_7385 (EC 3.1.6.14), encoded by GNS.
- H2O + keratan sulfate I, degradation product 10 => keratan sulfate I, degradation product 11 + N-acetylglucosamine in the lysosome. HMR_7386 (EC 3.2.1.52), encoded by HEXB or HEXD or HEXA.
- H2O + keratan sulfate I, degradation product 11 => galactose + keratan sulfate I, degradation product 12 in the lysosome. HMR_7388 (EC 3.1.6.4, 3.2.1.18, 3.2.1.23, 3.4.16.5), encoded by CTSA or GALNS or GLB1 or NEU1.
- H2O + keratan sulfate I, degradation product 12 => keratan sulfate I, degradation product 13 + sulfate in the lysosome. HMR_7389 (EC 3.1.6.14), encoded by GNS.
- H2O + keratan sulfate I, degradation product 13 => keratan sulfate I, degradation product 14 + N-acetylglucosamine in the lysosome. HMR_7390 (EC 3.2.1.52), encoded by HEXB or HEXD or HEXA.
- H2O + keratan sulfate I, degradation product 14 => galactose + keratan sulfate I, degradation product 15 in the lysosome. HMR_7392 (EC 3.1.6.4, 3.2.1.18, 3.2.1.23, 3.4.16.5), encoded by CTSA or GALNS or GLB1 or NEU1.
- H2O + keratan sulfate I, degradation product 15 => keratan sulfate I, degradation product 16 + sulfate in the lysosome. HMR_7393 (EC 3.1.6.14), encoded by GNS.
- H2O + keratan sulfate I, degradation product 16 => keratan sulfate I, degradation product 17 + N-acetylglucosamine in the lysosome. HMR_7394 (EC 3.2.1.52), encoded by HEXB or HEXD or HEXA.
- H2O + keratan sulfate I, degradation product 17 => galactose + keratan sulfate I, degradation product 18 in the lysosome. HMR_7396 (EC 3.1.6.4, 3.2.1.18, 3.2.1.23, 3.4.16.5), encoded by CTSA or GALNS or GLB1 or NEU1.
- H2O + keratan sulfate I, degradation product 18 => keratan sulfate I, degradation product 19 + sulfate in the lysosome. HMR_7397 (EC 3.1.6.14), encoded by GNS.
- H2O + keratan sulfate I, degradation product 19 => keratan sulfate I, degradation product 20 + N-acetylglucosamine in the lysosome. HMR_7399 (EC 3.2.1.52), encoded by HEXB or HEXD or HEXA.
- H2O + keratan sulfate I, degradation product 20 => galactose + keratan sulfate I, degradation product 21 in the lysosome. HMR_7400 (EC 3.1.6.4, 3.2.1.18, 3.2.1.23, 3.4.16.5), encoded by CTSA or GALNS or GLB1 or NEU1.
- H2O + keratan sulfate I, degradation product 21 => keratan sulfate I, degradation product 22 + sulfate in the lysosome. HMR_7401 (EC 3.1.6.14), encoded by GNS.
- H2O + keratan sulfate I, degradation product 22 => keratan sulfate I, degradation product 23 + N-acetylglucosamine in the lysosome. HMR_7402 (EC 3.2.1.52), encoded by HEXB or HEXD or HEXA.
- H2O + keratan sulfate I, degradation product 23 => galactose + keratan sulfate I, degradation product 24 in the lysosome. HMR_7404 (EC 3.1.6.4, 3.2.1.18, 3.2.1.23, 3.4.16.5), encoded by CTSA or GALNS or GLB1 or NEU1.
- H2O + keratan sulfate I, degradation product 24 => keratan sulfate I, degradation product 25 + sulfate in the lysosome. HMR_7405 (EC 3.1.6.14), encoded by GNS.
- H2O + keratan sulfate I, degradation product 25 => keratan sulfate I, degradation product 26 + N-acetylglucosamine in the lysosome. HMR_7406 (EC 3.2.1.52), encoded by HEXB or HEXD or HEXA.
- H2O + keratan sulfate I, degradation product 26 => galactose + keratan sulfate I, degradation product 27 in the lysosome. HMR_7408 (EC 3.1.6.4, 3.2.1.18, 3.2.1.23, 3.4.16.5), encoded by CTSA or GALNS or GLB1 or NEU1.
- H2O + keratan sulfate I, degradation product 27 => keratan sulfate I, degradation product 28 + sulfate in the lysosome. HMR_7409 (EC 3.1.6.14), encoded by GNS.
- H2O + keratan sulfate I, degradation product 28 => keratan sulfate I, degradation product 29 + N-acetylglucosamine in the lysosome. HMR_7410 (EC 3.2.1.52), encoded by HEXB or HEXD or HEXA.
- H2O + keratan sulfate I, degradation product 29 => galactose + keratan sulfate I, degradation product 30 in the lysosome. HMR_7412 (EC 3.1.6.4, 3.2.1.18, 3.2.1.23, 3.4.16.5), encoded by CTSA or GALNS or GLB1 or NEU1.
- H2O + keratan sulfate I, degradation product 30 => keratan sulfate I, degradation product 31 + sulfate in the lysosome. HMR_7413 (EC 3.1.6.14), encoded by GNS.
- H2O + keratan sulfate I, degradation product 31 => keratan sulfate I, degradation product 32 + N-acetylglucosamine in the lysosome. HMR_7414 (EC 3.2.1.52), encoded by HEXB or HEXD or HEXA.
- H2O + keratan sulfate I, degradation product 32 => galactose + keratan sulfate I, degradation product 33 in the lysosome. HMR_7416 (EC 3.1.6.4, 3.2.1.18, 3.2.1.23, 3.4.16.5), encoded by CTSA or GALNS or GLB1 or NEU1.
- H2O + keratan sulfate I, degradation product 33 => keratan sulfate I, degradation product 34 + sulfate in the lysosome. HMR_7417 (EC 3.1.6.14), encoded by GNS.
- H2O + keratan sulfate I, degradation product 34 => keratan sulfate I, degradation product 35 + N-acetylglucosamine in the lysosome. HMR_7419 (EC 3.2.1.52), encoded by HEXB or HEXD or HEXA.
- H2O + keratan sulfate I, degradation product 35 => galactose + keratan sulfate I, degradation product 36 in the lysosome. HMR_7420 (EC 3.1.6.4, 3.2.1.18, 3.2.1.23, 3.4.16.5), encoded by CTSA or GALNS or GLB1 or NEU1.
- H2O + keratan sulfate I, degradation product 36 => keratan sulfate I, degradation product 37 + sulfate in the lysosome. HMR_7421 (EC 3.1.6.14), encoded by GNS.
- H2O + keratan sulfate I, degradation product 37 => keratan sulfate I, degradation product 38 + N-acetylglucosamine in the lysosome. HMR_7422 (EC 3.2.1.52), encoded by HEXB or HEXD or HEXA.
- H2O + keratan sulfate I, degradation product 38 => galactose + keratan sulfate I, degradation product 39 in the lysosome. HMR_7424 (EC 3.1.6.4, 3.2.1.18, 3.2.1.23, 3.4.16.5), encoded by CTSA or GALNS or GLB1 or NEU1.
- H2O + keratan sulfate I, degradation product 39 => keratan sulfate I, degradation product 40 + N-acetylglucosamine in the lysosome. HMR_7425 (EC 3.2.1.52), encoded by HEXB or HEXD or HEXA.
- H2O + keratan sulfate I, degradation product 40 => galactose + keratan sulfate I, degradation product 41 in the lysosome. HMR_7426 (EC 3.1.6.4, 3.2.1.18, 3.2.1.23, 3.4.16.5), encoded by CTSA or GALNS or GLB1 or NEU1.
- H2O + keratan sulfate I, degradation product 41 => (alpha-D-mannosyl)2-beta-D-mannosyl-N-acetylglucosamine + N-acetylglucosamine in the lysosome. HMR_7427 (EC 3.2.1.52), encoded by HEXB or HEXD or HEXA.
- 2 H2O + keratan sulfate I, degradation product 36 => keratan sulfate I, degradation product 38 + N-acetylglucosamine + sulfate in the lysosome. HMR_7423 (EC 3.2.1.52), encoded by HEXB or HEXD or HEXA.
- 2 H2O + keratan sulfate I, degradation product 33 => keratan sulfate I, degradation product 35 + N-acetylglucosamine + sulfate in the lysosome. HMR_7418 (EC 3.2.1.52), encoded by HEXB or HEXD or HEXA.
- 2 H2O + keratan sulfate I, degradation product 30 => keratan sulfate I, degradation product 32 + N-acetylglucosamine + sulfate in the lysosome. HMR_7415 (EC 3.2.1.52), encoded by HEXB or HEXD or HEXA.
- 2 H2O + keratan sulfate I, degradation product 27 => keratan sulfate I, degradation product 29 + N-acetylglucosamine + sulfate in the lysosome. HMR_7411 (EC 3.2.1.52), encoded by HEXB or HEXD or HEXA.
- 2 H2O + keratan sulfate I, degradation product 24 => keratan sulfate I, degradation product 26 + N-acetylglucosamine + sulfate in the lysosome. HMR_7407 (EC 3.2.1.52), encoded by HEXB or HEXD or HEXA.
- 2 H2O + keratan sulfate I, degradation product 21 => keratan sulfate I, degradation product 23 + N-acetylglucosamine + sulfate in the lysosome. HMR_7403 (EC 3.2.1.52), encoded by HEXB or HEXD or HEXA.
- 2 H2O + keratan sulfate I, degradation product 18 => keratan sulfate I, degradation product 20 + N-acetylglucosamine + sulfate in the lysosome. HMR_7398 (EC 3.2.1.52), encoded by HEXB or HEXD or HEXA.
- 2 H2O + keratan sulfate I, degradation product 15 => keratan sulfate I, degradation product 17 + N-acetylglucosamine + sulfate in the lysosome. HMR_7395 (EC 3.2.1.52), encoded by HEXB or HEXD or HEXA.
- 2 H2O + keratan sulfate I, degradation product 12 => keratan sulfate I, degradation product 14 + N-acetylglucosamine + sulfate in the lysosome. HMR_7391 (EC 3.2.1.52), encoded by HEXB or HEXD or HEXA.
- 2 H2O + keratan sulfate I, degradation product 9 => keratan sulfate I, degradation product 11 + N-acetylglucosamine + sulfate in the lysosome. HMR_7387 (EC 3.2.1.52), encoded by HEXB or HEXD or HEXA.
- 3 H2O + keratan sulfate I, degradation product 6 => keratan sulfate I, degradation product 8 + 2 N-acetylglucosamine + sulfate in the lysosome. HMR_7382 (EC 3.2.1.52), encoded by HEXB or HEXD or HEXA.
- H2O + keratan sulfate II (core 2-linked) => keratan sulfate II (core 2-linked), degradation product 1 + N-acetylneuraminate in the lysosome. HMR_7455 (EC 3.1.6.4, 3.2.1.18, 3.2.1.23, 3.4.16.5), encoded by CTSA or GALNS or GLB1 or NEU1.
- H2O + keratan sulfate II (core 2-linked), degradation product 1 => keratan sulfate II (core 2-linked), degradation product 2 + sulfate in the lysosome. HMR_7456 (EC 3.1.6.4, 3.2.1.18, 3.2.1.23, 3.4.16.5), encoded by CTSA or GALNS or GLB1 or NEU1.
- 2 H2O + keratan sulfate II (core 2-linked), degradation product 2 => 2 galactose + keratan sulfate II (core 2-linked), degradation product 3 in the lysosome. HMR_7457 (EC 3.1.6.4, 3.2.1.18, 3.2.1.23, 3.4.16.5), encoded by CTSA or GALNS or GLB1 or NEU1.
- H2O + keratan sulfate II (core 2-linked), degradation product 3 => keratan sulfate II (core 2-linked), degradation product 4 + sulfate in the lysosome. HMR_7458 (EC 3.1.6.14), encoded by GNS.
- H2O + keratan sulfate II (core 2-linked), degradation product 4 => keratan sulfate II (core 2-linked), degradation product 5 + N-acetylglucosamine in the lysosome. HMR_7460 (EC 3.2.1.52), encoded by HEXB or HEXD or HEXA.
- H2O + keratan sulfate II (core 2-linked), degradation product 5 => galactose + keratan sulfate II (core 2-linked), degradation product 6 in the lysosome. HMR_7461 (EC 3.1.6.4, 3.2.1.18, 3.2.1.23, 3.4.16.5), encoded by CTSA or GALNS or GLB1 or NEU1.
- 2 H2O + keratan sulfate II (core 2-linked), degradation product 6 => keratan sulfate II (core 2-linked), degradation product 8 + N-acetylglucosamine + sulfate in the lysosome. HMR_7462 (EC 3.2.1.52), encoded by HEXB or HEXD or HEXA.
- H2O + keratan sulfate II (core 2-linked), degradation product 8 => galactose + keratan sulfate II (core 2-linked), degradation product 9 in the lysosome. HMR_7465 (EC 3.1.6.4, 3.2.1.18, 3.2.1.23, 3.4.16.5), encoded by CTSA or GALNS or GLB1 or NEU1.
- H2O + keratan sulfate II (core 2-linked), degradation product 9 => F1alpha + N-acetylglucosamine in the lysosome. HMR_7466 (EC 3.2.1.52), encoded by HEXB or HEXD or HEXA.
- F1alpha + H2O => core 6 + galactose in the lysosome. HMR_7467 (EC 3.1.6.4, 3.2.1.18, 3.2.1.23, 3.4.16.5), encoded by CTSA or GALNS or GLB1 or NEU1.
- core 6 + H2O => N-acetylglucosamine + Tn-antigen in the lysosome. HMR_7468, no gene assigned.
- Tn-antigen + UDP => [protein]-L-serine + UDP-N-acetyl-D-galactosamine in the lysosome. Alpha-N-Acetylgalactosaminidase (EC 3.2.1.49), encoded by NAGA.
- H2O + keratan sulfate II (core 2-linked), degradation product 6 => keratan sulfate II (core 2-linked), degradation product 7 + sulfate in the lysosome. HMR_7463 (EC 3.1.6.14), encoded by GNS.
- H2O + keratan sulfate II (core 2-linked), degradation product 7 => keratan sulfate II (core 2-linked), degradation product 8 + N-acetylglucosamine in the lysosome. HMR_7464 (EC 3.2.1.52), encoded by HEXB or HEXD or HEXA.
- 2 H2O + keratan sulfate II (core 2-linked), degradation product 3 => keratan sulfate II (core 2-linked), degradation product 5 + N-acetylglucosamine + sulfate in the lysosome. HMR_7459 (EC 3.2.1.52), encoded by HEXB or HEXD or HEXA.
- H2O + keratan sulfate II (core 4-linked) => keratan sulfate II (core 4-linked), degradation product 1 + N-acetylneuraminate in the lysosome. HMR_7484 (EC 3.1.6.4, 3.2.1.18, 3.2.1.23, 3.4.16.5), encoded by CTSA or GALNS or GLB1 or NEU1.
- H2O + keratan sulfate II (core 4-linked), degradation product 1 => keratan sulfate II (core 4-linked), degradation product 2 + sulfate in the lysosome. HMR_7485 (EC 3.1.6.4, 3.2.1.18, 3.2.1.23, 3.4.16.5), encoded by CTSA or GALNS or GLB1 or NEU1.
- 2 H2O + keratan sulfate II (core 4-linked), degradation product 2 => 2 galactose + keratan sulfate II (core 4-linked), degradation product 3 in the lysosome. HMR_7486 (EC 3.1.6.4, 3.2.1.18, 3.2.1.23, 3.4.16.5), encoded by CTSA or GALNS or GLB1 or NEU1.
- H2O + keratan sulfate II (core 4-linked), degradation product 3 => keratan sulfate II (core 4-linked), degradation product 4 + sulfate in the lysosome. HMR_7487 (EC 3.1.6.14), encoded by GNS.
- 2 H2O + keratan sulfate II (core 4-linked), degradation product 4 => keratan sulfate II (core 2-linked), degradation product 5 + 2 N-acetylglucosamine in the lysosome. HMR_7489 (EC 3.2.1.52), encoded by HEXB or HEXD or HEXA.
- 3 H2O + keratan sulfate II (core 4-linked), degradation product 3 => keratan sulfate II (core 2-linked), degradation product 5 + 2 N-acetylglucosamine + sulfate in the lysosome. HMR_7488 (EC 3.2.1.52), encoded by HEXB or HEXD or HEXA.

Genes: FUCA2, FUCA1, AGA, ENGASE, CTSA, GALNS, GLB1, NEU1, GNS, HEXB, HEXD, HEXA, NAGA

Subsystem: Keratan sulfate degradation